A KEGG organism pathway
Organism: Enterobacter hormaechei subsp. steigerwaltii (Prokaryotes > Bacteria > Enterobacteria > Enterobacter)
Projected from a reference pathway through KEGG orthologs, so not all of it need apply to this organism.

Reaction sequence 1 (genes listed for only part of it)
(1) L-Methionine => S-Adenosyl-L-methionine. Orthophosphate + Diphosphate + S-Adenosyl-L-methionine <=> ATP + L-Methionine + H2O (R00177, EC 2.5.1.6). Catalysed by S-adenosylmethionine synthetase: LI62_20180.
(2) S-Adenosyl-L-methionine => S-Adenosylmethioninamine. S-Adenosyl-L-methionine + H+ <=> S-Adenosylmethioninamine + CO2 (R00178, EC 4.1.1.50). Catalysed by S-adenosylmethionine decarboxylase: LI62_04335.
(3) S-Adenosylmethioninamine => 5'-Methylthioadenosine. S-Adenosylmethioninamine + Putrescine <=> 5'-Methylthioadenosine + Spermidine (R01920, EC 2.5.1.16). Catalysed by spermidine synthase: LI62_04340.
(4) 5'-Methylthioadenosine => 5-Methylthio-D-ribose. 5'-Methylthioadenosine + H2O <=> Adenine + 5-Methylthio-D-ribose (R01401, EC 3.2.2.9). Catalysed by adenosylhomocysteine nucleosidase: LI62_04545.
(5) 5-Methylthio-D-ribose => S-Methyl-5-thio-D-ribose 1-phosphate. ATP + 5-Methylthio-D-ribose <=> ADP + S-Methyl-5-thio-D-ribose 1-phosphate (R04143, EC 2.7.1.100). Catalysed by 5-methylthioribose kinase: LI62_06650.
- Alternative to steps 4-5: 5'-Methylthioadenosine => S-Methyl-5-thio-D-ribose 1-phosphate. 5'-Methylthioadenosine + Orthophosphate <=> Adenine + S-Methyl-5-thio-D-ribose 1-phosphate (R01402, EC 2.4.2.28). Catalysed by purine-nucleoside/S-methyl-5'-thioadenosine phosphorylase / adenosine deaminase: LI62_18325.
(6) S-Methyl-5-thio-D-ribose 1-phosphate <=> S-Methyl-5-thio-D-ribulose 1-phosphate (R04420, EC 5.3.1.23). Catalysed by methylthioribose-1-phosphate isomerase: LI62_06655.
(7) S-Methyl-5-thio-D-ribulose 1-phosphate => 2,3-Diketo-5-methylthiopentyl-1-phosphate. S-Methyl-5-thio-D-ribulose 1-phosphate <=> 2,3-Diketo-5-methylthiopentyl-1-phosphate + H2O (R07392, EC 4.2.1.109). Catalysed by methylthioribulose-1-phosphate dehydratase: LI62_06670.
(8) 2,3-Diketo-5-methylthiopentyl-1-phosphate => 2-Hydroxy-3-keto-5-methylthiopentenyl-1-phosphate. Reaction R07393. No gene is listed for this step.
(9) 2-Hydroxy-3-keto-5-methylthiopentenyl-1-phosphate => 1,2-Dihydroxy-5-(methylthio)pent-1-en-3-one. Reaction R07394. No gene is listed for this step.
- Alternative to steps 8-9: 2,3-Diketo-5-methylthiopentyl-1-phosphate => 1,2-Dihydroxy-5-(methylthio)pent-1-en-3-one. 2,3-Diketo-5-methylthiopentyl-1-phosphate + H2O <=> 1,2-Dihydroxy-5-(methylthio)pent-1-en-3-one + Orthophosphate (R07395, EC 3.1.3.77). Catalysed by enolase-phosphatase E1: LI62_06665.
(10) 1,2-Dihydroxy-5-(methylthio)pent-1-en-3-one => 4-Methylthio-2-oxobutanoic acid. 1,2-Dihydroxy-5-(methylthio)pent-1-en-3-one + Oxygen <=> 4-Methylthio-2-oxobutanoic acid + Formate (R07364, EC 1.13.11.54). Catalysed by 1,2-dihydroxy-3-keto-5-methylthiopentene dioxygenase: LI62_06660.
(11) 4-Methylthio-2-oxobutanoic acid => L-Methionine. 4-Methylthio-2-oxobutanoic acid + L-Glutamate <=> L-Methionine + 2-Oxoglutarate (R07396, EC 2.6.1.57). Catalysed by aromatic-amino-acid transaminase: LI62_01995.

Reaction sequence 2 (genes listed for only part of it)
(1) L-Aspartate => 4-Phospho-L-aspartate. ATP + L-Aspartate <=> ADP + 4-Phospho-L-aspartate (R00480, EC 2.7.2.4). Catalysed by aspartate kinase: LI62_01855; bifunctional aspartokinase / homoserine dehydrogenase 1: thrA (LI62_03795); bifunctional aspartokinase / homoserine dehydrogenase 2: metL (LI62_24220).
(2) 4-Phospho-L-aspartate => L-Aspartate 4-semialdehyde. L-Aspartate 4-semialdehyde + Orthophosphate + NADP+ <=> 4-Phospho-L-aspartate + NADPH + H+ (R02291, EC 1.2.1.11). Catalysed by aspartate-semialdehyde dehydrogenase: LI62_23095.
(3) L-Aspartate 4-semialdehyde <=> L-Homoserine. L-Homoserine + NAD+ <=> L-Aspartate 4-semialdehyde + NADH + H+ (R01773, EC 1.1.1.3). Catalysed by bifunctional aspartokinase / homoserine dehydrogenase 1: thrA; bifunctional aspartokinase / homoserine dehydrogenase 2: metL. Alternatively: L-Homoserine + NADP+ <=> L-Aspartate 4-semialdehyde + NADPH + H+ (R01775, EC 1.1.1.3). Catalysed by bifunctional aspartokinase / homoserine dehydrogenase 1: thrA; bifunctional aspartokinase / homoserine dehydrogenase 2: metL.
(4) L-Homoserine <=> O-Succinyl-L-homoserine. Succinyl-CoA + L-Homoserine <=> CoA + O-Succinyl-L-homoserine (R01777, EC 2.3.1.46). Catalysed by homoserine O-succinyltransferase/O-acetyltransferase: LI62_01795.
(5) O-Succinyl-L-homoserine => L-Cystathionine. O-Succinyl-L-homoserine + L-Cysteine <=> L-Cystathionine + Succinate (R03260, EC 2.5.1.48). Catalysed by cystathionine gamma-synthase: LI62_24225.
(6) From the product of step 3: L-Homoserine => O-Phospho-L-homoserine. ATP + L-Homoserine <=> ADP + O-Phospho-L-homoserine (R01771, EC 2.7.1.39). Catalysed by homoserine kinase: LI62_03800.
(7) O-Phospho-L-homoserine => L-Cystathionine. Reaction R13363. No gene is listed for this step.
(8) L-Cystathionine => L-Homocysteine. L-Cystathionine + H2O <=> L-Homocysteine + Ammonia + Pyruvate (R01286, EC 4.4.1.13). Catalysed by cysteine-S-conjugate beta-lyase: LI62_20940; cysteine-S-conjugate beta-lyase: LI62_10490, LI62_21755.
(9) L-Homocysteine => L-Methionine. 5-Methyltetrahydrofolate + L-Homocysteine <=> Tetrahydrofolate + L-Methionine (R00946, EC 2.1.1.13). Catalysed by 5-methyltetrahydrofolate--homocysteine methyltransferase: metH (LI62_01820). Alternatively: 5-Methyltetrahydropteroyltri-L-glutamate + L-Homocysteine <=> Tetrahydropteroyltri-L-glutamate + L-Methionine (R04405, EC 2.1.1.14). Catalysed by 5-methyltetrahydropteroyltriglutamate--homocysteine methyltransferase: LI62_01430, LI62_11180.

Reaction sequence 3
(1) L-Serine <=> O-Acetyl-L-serine. L-Serine + Acetyl-CoA <=> O-Acetyl-L-serine + CoA (R00586, EC 2.3.1.30). Catalysed by serine O-acetyltransferase: cysE (LI62_01205).
(2) O-Acetyl-L-serine + Hydrogen sulfide => L-Cysteine. O-Acetyl-L-serine + Hydrogen sulfide <=> L-Cysteine + Acetate (R00897, EC 2.5.1.47). Catalysed by cysteine synthase: LI62_17295.

Reaction sequence 4
(1) L-Serine + L-Homocysteine => L-Cystathionine. L-Serine + L-Homocysteine <=> L-Cystathionine + H2O (R01290, EC 4.2.1.22). Catalysed by cystathionine beta-synthase: LI62_10175.
(2) L-Cystathionine <=> L-Cysteine. L-Cystathionine + H2O <=> L-Cysteine + Ammonia + 2-Oxobutanoate (R01001, EC 4.4.1.1). Catalysed by cystathionine gamma-lyase: LI62_10170.

Reaction sequence 5 (genes listed for only part of it)
(1) L-Methionine => S-Adenosyl-L-methionine. Reaction R00177 (LI62_20180), as in step 1 of reaction sequence 1.
(2) S-Adenosyl-L-methionine => S-Adenosyl-L-homocysteine. Reaction R10404. No gene is listed for this step.
(3) S-Adenosyl-L-homocysteine => S-Ribosyl-L-homocysteine. S-Adenosyl-L-homocysteine + H2O <=> S-Ribosyl-L-homocysteine + Adenine (R00194, EC 3.2.2.9). Catalysed by adenosylhomocysteine nucleosidase: LI62_04545.
(4) S-Ribosyl-L-homocysteine => L-Homocysteine. S-Ribosyl-L-homocysteine <=> (S)-4,5-Dihydroxypentane-2,3-dione + L-Homocysteine (R01291, EC 4.4.1.21). Catalysed by S-ribosylhomocysteine lyase: LI62_18975.
(5) L-Homocysteine => L-Cystathionine. Reaction R10305. No gene is listed for this step.
(6) L-Cystathionine <=> L-Cysteine. Reaction R01001 (LI62_10170), as in step 2 of reaction sequence 4.

Further reactions
- S-Adenosyl-L-methionine => S-Adenosyl-L-homocysteine. S-Adenosyl-L-methionine + DNA cytosine <=> S-Adenosyl-L-homocysteine + 5-Methylcytosine in DNA (R04858, EC 2.1.1.37). Catalysed by DNA (cytosine-5)-methyltransferase 1: LI62_012915, LI62_15520, LI62_20380.
- 1,2-Dihydroxy-5-(methylthio)pent-1-en-3-one => 3-(Methylthio)propanoate. 1,2-Dihydroxy-5-(methylthio)pent-1-en-3-one + Oxygen <=> 3-(Methylthio)propanoate + Formate + CO (R07363, EC 1.13.11.53). Catalysed by 1,2-dihydroxy-3-keto-5-methylthiopentene dioxygenase: LI62_06660.
- L-Homocysteine => L-Methionine. S-Methyl-L-methionine + L-Homocysteine <=> 2 L-Methionine (R11063, EC 2.1.1.10). Catalysed by homocysteine S-methyltransferase: LI62_05005.
- L-Homoserine => O-Acetyl-L-homoserine. Acetyl-CoA + L-Homoserine <=> CoA + O-Acetyl-L-homoserine (R01776, EC 2.3.1.31). Catalysed by homoserine O-succinyltransferase/O-acetyltransferase: LI62_01795.
- O-Acetyl-L-homoserine => L-Homocysteine. O-Acetyl-L-homoserine + Thiosulfate + Thioredoxin + H+ <=> L-Homocysteine + Sulfite + Thioredoxin disulfide + Acetate (R02026). Catalysed by cystathionine gamma-synthase: LI62_24225.
- O-Acetyl-L-homoserine => L-Cystathionine. O-Acetyl-L-homoserine + L-Cysteine <=> L-Cystathionine + Acetate (R03217, EC 2.5.1.48). Catalysed by cystathionine gamma-synthase: LI62_24225.
- O-Succinyl-L-homoserine => 2-Oxobutanoate. O-Succinyl-L-homoserine + H2O <=> 2-Oxobutanoate + Succinate + Ammonia (R00999, EC 2.5.1.48). Catalysed by cystathionine gamma-synthase: LI62_24225.
- 2-Oxobutanoate <=> (S)-2-Aminobutanoate. (S)-2-Aminobutanoate + 2-Oxoglutarate <=> 2-Oxobutanoate + L-Glutamate (R10991, EC 2.6.1.42). Catalysed by branched-chain amino acid aminotransferase: LI62_24075.
- (S)-2-Aminobutanoate => gamma-L-Glutamyl-L-2-aminobutyrate. ATP + L-Glutamate + (S)-2-Aminobutanoate <=> ADP + Orthophosphate + gamma-L-Glutamyl-L-2-aminobutyrate (R10993, EC 6.3.2.2). Catalysed by glutamate---cysteine ligase: LI62_18980.
- O-Succinyl-L-homoserine => L-Homocysteine. O-Succinyl-L-homoserine + Hydrogen sulfide <=> L-Homocysteine + Succinate (R01288, EC 2.5.1.48). Catalysed by cystathionine gamma-synthase: LI62_24225.
- L-Cysteine <=> Pyruvate. L-Cysteine + H2O <=> Hydrogen sulfide + Pyruvate + Ammonia (R00782, EC 4.4.1.1, 4.4.1.13, 4.4.1.28). Catalysed by cystathionine gamma-lyase: LI62_10170; cysteine-S-conjugate beta-lyase: LI62_20940; cysteine-S-conjugate beta-lyase: LI62_10490, LI62_21755; L-cysteine desulfidase: LI62_05485.
- 3-Sulfino-L-alanine => 3-Sulfinylpyruvate. 3-Sulfino-L-alanine + 2-Oxoglutarate <=> 3-Sulfinylpyruvate + L-Glutamate (R02619, EC 2.6.1.1). Catalysed by aspartate aminotransferase: LI62_08355.
- Mercaptopyruvate => Pyruvate. Mercaptopyruvate + Thioredoxin <=> Hydrogen sulfide + Pyruvate + Thioredoxin disulfide (R03105, EC 2.8.1.2). Catalysed by thiosulfate/3-mercaptopyruvate sulfurtransferase: sseA (LI62_18010).
- L-Cysteine <=> Mercaptopyruvate. L-Cysteine + 2-Oxoglutarate <=> Mercaptopyruvate + Glutamate (R00896, EC 2.6.1.1). Catalysed by aspartate aminotransferase: LI62_08355.
- L-Cysteate <=> 3-Sulfopyruvate. L-Cysteate + 2-Oxoglutarate <=> 3-Sulfopyruvate + L-Glutamate (R02433, EC 2.6.1.1). Catalysed by aspartate aminotransferase: LI62_08355.
- L-Cysteine <=> D-Cysteine (R00903, EC 5.1.1.10). Catalysed by amino-acid racemase: LI62_19685.
- D-Cysteine => Pyruvate. D-Cysteine + H2O <=> Hydrogen sulfide + Ammonia + Pyruvate (R01874, EC 4.4.1.15). Catalysed by D-cysteine desulfhydrase: LI62_15355.
- L-Cystine => Thiocysteine. L-Cystine + H2O <=> Pyruvate + Ammonia + Thiocysteine (R02408, EC 4.4.1.1, 4.4.1.13). Catalysed by cystathionine gamma-lyase: LI62_10170; cysteine-S-conjugate beta-lyase: LI62_20940; cysteine-S-conjugate beta-lyase: LI62_10490, LI62_21755.
- L-Serine => Dehydroalanine. L-Serine <=> Dehydroalanine + H2O (R00590, EC 4.3.1.17). Catalysed by L-serine dehydratase: LI62_14755, LI62_19485.
- O-Phospho-L-serine <=> 3-Phosphonooxypyruvate. O-Phospho-L-serine + 2-Oxoglutarate <=> 3-Phosphonooxypyruvate + L-Glutamate (R04173, EC 2.6.1.52). Catalysed by phosphoserine aminotransferase: LI62_08255.
- 3-Phosphonooxypyruvate <=> 3-Phospho-D-glycerate. 3-Phospho-D-glycerate + NAD+ <=> 3-Phosphonooxypyruvate + NADH + H+ (R01513, EC 1.1.1.95). Catalysed by D-3-phosphoglycerate dehydrogenase / 2-oxoglutarate reductase: LI62_20030.
- O-Phospho-L-serine => L-Cysteine. O-Phospho-L-serine + Hydrogen sulfide <=> L-Cysteine + Orthophosphate (R07274, EC 2.5.1.47). Catalysed by cysteine synthase: LI62_17295.
- O-Acetyl-L-serine => S-Sulfo-L-cysteine. O-Acetyl-L-serine + Thiosulfate <=> S-Sulfo-L-cysteine + Acetate (R03132, EC 2.5.1.144). Catalysed by S-sulfo-L-cysteine synthase (O-acetyl-L-serine-dependent): cysM (LI62_17320).
- L-Methionine S-oxide => L-Methionine. L-Methionine + Thioredoxin disulfide + H2O <=> L-Methionine S-oxide + Thioredoxin (R02025, EC 1.8.4.14). Catalysed by L-methionine (R)-S-oxide reductase: LI62_14855.
- (2R)-3-Sulfolactate <=> 3-Sulfopyruvate. (2R)-3-Sulfolactate + NAD+ <=> 3-Sulfopyruvate + NADH + H+ (R07136, EC 1.1.1.37). Catalysed by malate dehydrogenase: LI62_22230.

The pathway described above: Cysteine and methionine metabolism - Enterobacter hormaechei subsp. steigerwaltii
KEGG pathway ecly00270
Class: Metabolism > Amino acid metabolism

Modules complete in this genome
- Cysteine biosynthesis, serine => cysteine (M00021)
- Methionine salvage pathway (M00034)
- Cysteine biosynthesis, homocysteine + serine => cysteine (M00338)
- Methionine biosynthesis, aspartate => homoserine => methionine (M00017)
